One subsystem of output (mishakula-group/BioEMMA_article), a genome-scale metabolic model of an organism or community that the file does not name: 5 reactions and 3 genes.

- Glucose-1-phosphate ⇌ D-glucose-6-phosphate in the cytosol. alpha-D-Glucose 1-phosphate 1,6-phosphomutase (EC 5.4.2.2), encoded by BJKHBEAE_03280 or BJKHBEAE_03732.
- Ribose 1-phosphate ⇌ ribose-5-phosphate in the cytosol. D-Ribose 1,5-phosphomutase (EC 5.4.2.2), encoded by BJKHBEAE_02290 or BJKHBEAE_03280 or BJKHBEAE_03732.
- alpha-D-Hexose 1-phosphate ⇌ alpha-D-Hexose 6-phosphate in the cytosol. alpha-D-Hexose 1-phosphate 1,6-phosphomutase (EC 5.4.2.2), encoded by BJKHBEAE_03280 or BJKHBEAE_03732.
- Glucose-1-phosphate ⇌ beta-D-Glucose 6-phosphate in the cytosol. alpha-D-glucose 1,6-phosphomutase (EC 5.4.2.2), encoded by BJKHBEAE_03280 or BJKHBEAE_03732.
- Ribose 1-phosphate ⇌ alpha-D-Ribose 5-phosphate in the cytosol. D-Ribose 1,5-phosphomutase (EC 5.4.2.2), encoded by BJKHBEAE_02290 or BJKHBEAE_03280 or BJKHBEAE_03732.

Subsystem: CDP-6-deoxy-D-gulose biosynthesis